One subsystem of AGORA2 Lactobacillus reuteri lpuph, a genome-scale metabolic model of Lactobacillus reuteri lpuph, version 2.01: 11 reactions and 16 genes.
Reactions are grouped by the subsystem they have in other AGORA2 strains.

1. Lysine biosynthesis AAA pathway 2/AcetylCoA to Lysine
   N2-Acetyl-L-aminoadipyl-delta-phosphate + NADPH -> N2-Acetyl-L-aminoadipate semialdehyde + NADP+ + phosphate  (cytoplasm)
   Genes: WP_019254052.1 or ECQ_RS0108905
   MetaNetX MNXR22677

2. N2-(D-1-carboxylethyl)-L-lysine:NADP+ oxidoreductase (L-lysine-forming)
   H2O + Lysopine + NADP+ <-> H+ + L-lysine + NADPH + Pyruvate  (cytoplasm)
   Genes: ECQ_RS0106075 or WP_019253656.1 or WP_019253749.1 or ECQ_RS0106730

3. lysine decarboxylase, EC 4.1.1.18
   H+ + L-lysine -> 1,5-Diaminopentane + CO2  (cytoplasm)
   Genes: WP_019253120.1
   MetaNetX MNXR3346

4. 4-hydroxy-tetrahydrodipicolinate synthase
   L-Aspartate 4-semialdehyde + Pyruvate <-> 4-hydroxy-tetrahydrodipicolinate + H2O + H+  (cytoplasm)
   Genes: 863368.3.1646.peg

5. 4-hydroxy-tetrahydrodipicolinate reductase
   4-hydroxy-tetrahydrodipicolinate + H+ + NADH <-> H2O + NAD+ + 2,3,4,5-Tetrahydrodipicolinate  (cytoplasm)
   Genes: 863368.3.1647.peg

6. L,L-diaminopimelate aminotransferase (irreversible)
   L-glutamate + H2O + H+ + 2,3,4,5-Tetrahydrodipicolinate -> LL-2,6-Diaminoheptanedioate + 2-Oxoglutarate  (cytoplasm)
   Genes: 863368.3.1644.peg

7. diaminopimelate epimerase, EC 5.1.1.7
   LL-2,6-Diaminoheptanedioate <-> meso-2,6-Diaminoheptanedioate  (cytoplasm)
   Genes: WP_019254045.1 or ECQ_RS0108865
   MetaNetX MNXR1432

8. diaminopimelate decarboxylase, EC 4.1.1.20
   meso-2,6-Diaminoheptanedioate + H+ -> CO2 + L-lysine  (cytoplasm)
   Genes: 863368.3.524_21.peg
   MetaNetX MNXR1430

9. 2-Aminoadipate Transaminase, Irreversible, EC 2.6.1.39
   L-2-aminoadipate(1-) + 2-Oxoglutarate <-> 2-oxoadipate(2-) + L-glutamate  (cytoplasm)
   Genes: ECQ_RS0105905
   MetaNetX MNXR30562

10. Acetyl-L,L-diaminopimelate aminotransferase, EC 2.6.1.-
   2-Oxoglutarate + N6-Acetyl-LL-2,6-diaminoheptanedioate <-> N Acetyl L 2 amino 6 oxopimelate + L-glutamate  (cytoplasm)
   Genes: 863368.3.1645.peg
   MetaNetX MNXR36038

11. N-acetyl-L,L-diaminopimelate deacetylase irreversible
   H2O + N6-Acetyl-LL-2,6-diaminoheptanedioate -> LL-2,6-Diaminoheptanedioate + Acetate  (cytoplasm)
   Genes: 863368.3.1641_17.peg

Subsystem: Lysine metabolism